even iso-branched-chain fatty acid biosynthesis in Hyphomicrobium nitrativorans
Subsystem of Hyphomicrobium-nitrativorans (paromita98/RECONSTRUCTION-OF-GENOME-SCALE-METABOLIC-MODEL), a genome-scale metabolic model of Hyphomicrobium nitrativorans. It holds 71 reactions and 17 genes.

reaction | equation | compartment | EC | gene rule | PMID
rxn00806_c0: L-Leucine:2-oxoglutarate aminotransferase | 2-Oxoglutarate + L-Leucine ⇌ L-Glutamate + 4MOP | cytosol | 2.6.1.42 | NC_022997_1_3575948_3575118 | -
rxn00903_c0: L-Valine:2-oxoglutarate aminotransferase | 2-Oxoglutarate + L-Valine ⇌ L-Glutamate + 3-Methyl-2-oxobutanoate | cytosol | 2.6.1.42 | NC_022997_1_3575948_3575118 | -
rxn01575_c0: L-Isoleucine:2-oxoglutarate aminotransferase | 2-Oxoglutarate + L-Isoleucine ⇌ L-Glutamate + 3MOP | cytosol | 2.6.1.42 | NC_022997_1_3575948_3575118 | -
rxn02269_c0: (S)-3-methyl-2-oxopentanoate:NAD+ 2-oxidoreductase (CoA-methylbutanoylating) | NAD + CoA + 3MOP → CO2 + NADH + 2-Methylbutyryl-CoA | cytosol | 1.2.1.25 | NC_022997_1_305514_306509 | -
rxn00899_c0: 3-methyl-2-oxobutanoate:NAD+ oxidoreductase (CoA-mehtylpropanoylating) | NAD + CoA + 3-Methyl-2-oxobutanoate → CO2 + NADH + Isobutyryl-CoA | cytosol | 1.2.1.25 | NC_022997_1_305514_306509 | -
rxn01207_c0: 4-methyl-2-oxopentanoate:NAD+ oxidoreductase (CoA-mehtylpropanoylating) | NAD + CoA + 4MOP → CO2 + NADH + Isovaleryl-CoA | cytosol | 1.2.1.25 | NC_022997_1_305514_306509 | -
rxn05324_c0: Dodecanoyl-[acyl-carrier protein]:malonyl-CoA C-acyltransferase(decarboxylating, oxoacyl- and enoyl-reducing) | H+ + NADH + (2E)-Dodecenoyl-[acp] → NAD + Dodecanoyl-ACP | cytosol | 1.3.1.9 | NC_022997_1_1718990_1718232 or NC_022997_1_199452_198685 or NC_022997_1_2238849_2237194 | -
rxn05345_c0: dodecanoyl-[acyl-carrier-protein]:malonyl-[acyl-carrier-protein] C-acyltransferase (decarboxylating) | H+ + Dodecanoyl-ACP + Malonyl-acyl-carrierprotein- → CO2 + 3-oxotetradecanoyl-acp + ACP | cytosol | 2.3.1.179, 2.3.1.41 | NC_022997_1_123013_123939 or NC_022997_1_1534510_1533278 or NC_022997_1_1538141_1536915 or NC_022997_1_200861_199635 or NC_022997_1_2238849_2237194 or NC_022997_1_2355438_2354185 or NC_022997_1_2397655_2396450 or NC_022997_1_3538040_3537075 or NC_022997_1_964286_963027 | -
rxn05342_c0: (3R)-3-Hydroxytetradecanoyl-[acyl-carrier-protein]:NADP+ oxidoreductase | NADP + HMA ⇌ H+ + NADPH + 3-oxotetradecanoyl-acp | cytosol | 1.1.1.100 | NC_022997_1_2238849_2237194 or NC_022997_1_2357019_2356279 | -
rxn06556_c0: Dodecanoyl-[acyl-carrier-protein] hydrolase | H2O + Dodecanoyl-ACP → H+ + ACP + ddca | cytosol | 3.1.2.21 | NC_022997_1_1657928_1660060 or NC_022997_1_739528_737252 | -
rxn05329_c0: (3R)-3-Hydroxybutanoyl-[acyl-carrier-protein] hydro-lyase | (R)-3-Hydroxybutanoyl-[acyl-carrier protein] → H2O + But-2-enoyl-[acyl-carrier protein] | cytosol | 4.2.1.59, 4.2.1.58, 4.2.1.60, 4.2.1.61 | NC_022997_1_201455_200946 | -
rxn05322_c0: Butyryl-[acyl-carrier protein]:malonyl-CoA C-acyltransferase(decarboxylating, oxoacyl- and enoyl-reducing) | H+ + NADH + But-2-enoyl-[acyl-carrier protein] → NAD + Butyryl-ACP | cytosol | 1.3.1.9 | NC_022997_1_1718990_1718232 or NC_022997_1_199452_198685 or NC_022997_1_2238849_2237194 | -
rxn05346_c0: butyryl-[acyl-carrier protein]:malonyl-[acyl-carrier-protein] C-acyltransferase (decarboxylating) | H+ + Butyryl-ACP + Malonyl-acyl-carrierprotein- → CO2 + 3-Oxohexanoyl-[acp] + ACP | cytosol | 2.3.1.179, 2.3.1.41 | NC_022997_1_123013_123939 or NC_022997_1_1534510_1533278 or NC_022997_1_1538141_1536915 or NC_022997_1_200861_199635 or NC_022997_1_2238849_2237194 or NC_022997_1_2355438_2354185 or NC_022997_1_2397655_2396450 or NC_022997_1_3538040_3537075 or NC_022997_1_964286_963027 | -
rxn05337_c0: (3R)-3-Hydroxyhexanoyl-[acyl-carrier-protein]:NADP+ oxidoreductase | NADP + D-3-Hydroxyhexanoyl-[acp] ⇌ H+ + NADPH + 3-Oxohexanoyl-[acp] | cytosol | 1.1.1.100 | NC_022997_1_2238849_2237194 or NC_022997_1_2357019_2356279 | -
rxn05353_c0: Butyryl-[acyl-carrier protein]:malonyl-CoA C-acyltransferase(decarboxylating, oxoacyl- and enoyl-reducing and thioester-hydrolysing) | H+ + NADPH + But-2-enoyl-[acyl-carrier protein] → NADP + Butyryl-ACP | cytosol | 1.3.1.39, 1.3.1.10 | NC_022997_1_1718990_1718232 | -
rxn07981_c0: 3-hydroxyacyl-[acyl-carrier-protein] dehydratase (n-C4:0) | (R)-3-Hydroxyacyl-[acyl-carrier protein] ⇌ H2O + But-2-enoyl-[acyl-carrier protein] | cytosol | 4.2.1.59, 4.2.1.58, 4.2.1.60, 4.2.1.61 | NC_022997_1_201455_200946 | -
rxn05330_c0: (3R)-3-Hydroxybutanoyl-[acyl-carrier-protein] hydro-lyase | D-3-Hydroxyhexanoyl-[acp] ⇌ H2O + (2E)-Hexenoyl-[acp] | cytosol | 4.2.1.59, 4.2.1.58, 4.2.1.60, 4.2.1.61 | NC_022997_1_201455_200946 or NC_022997_1_2238849_2237194 | -
rxn05326_c0: Hexanoyl-[acyl-carrier protein]:malonyl-CoA C-acyltransferase(decarboxylating, oxoacyl- and enoyl-reducing) | H+ + NADH + (2E)-Hexenoyl-[acp] → NAD + Hexanoyl-ACP | cytosol | 1.3.1.9 | NC_022997_1_1718990_1718232 or NC_022997_1_199452_198685 or NC_022997_1_2238849_2237194 | -
rxn05350_c0: hexanoyl-[acyl-carrier protein]:malonyl-[acyl-carrier-protein] C-acyltransferase (decarboxylating) | H+ + Hexanoyl-ACP + Malonyl-acyl-carrierprotein- → CO2 + 3-oxooctanoyl-acp + ACP | cytosol | 2.3.1.179, 2.3.1.41 | NC_022997_1_123013_123939 or NC_022997_1_1534510_1533278 or NC_022997_1_1538141_1536915 or NC_022997_1_200861_199635 or NC_022997_1_2238849_2237194 or NC_022997_1_2355438_2354185 or NC_022997_1_2397655_2396450 or NC_022997_1_3538040_3537075 or NC_022997_1_964286_963027 | -
rxn05341_c0: (3R)-3-Hydroxyoctanoyl-[acyl-carrier-protein]:NADP+ oxidoreductase | NADP + (R)-3-Hydroxyoctanoyl-[acyl-carrier protein] ⇌ H+ + NADPH + 3-oxooctanoyl-acp | cytosol | 1.1.1.100 | NC_022997_1_2238849_2237194 or NC_022997_1_2357019_2356279 | -
rxn05357_c0: Hexanoyl-[acyl-carrier protein]:oxoacyl- and enoyl-reducing and thioester-hydrolysing) | H+ + NADPH + (2E)-Hexenoyl-[acp] → NADP + Hexanoyl-ACP | cytosol | 1.3.1.39, 1.3.1.10 | NC_022997_1_1718990_1718232 or NC_022997_1_2238849_2237194 | -
rxn05332_c0: (3R)-3-Hydroxypalmitoyl-[acyl-carrier-protein] hydro-lyase | R-3-hydroxypalmitoyl-acyl-carrierprotein- ⇌ H2O + (2E)-Hexadecenoyl-[acp] | cytosol | 4.2.1.59, 4.2.1.58, 4.2.1.60, 4.2.1.61 | NC_022997_1_201455_200946 or NC_022997_1_2238849_2237194 | -
rxn05328_c0: Hexadecanoyl-[acyl-carrier protein]:malonyl-CoA C-acyltransferase(decarboxylating, oxoacyl- and enoyl-reducing) | H+ + NADH + (2E)-Hexadecenoyl-[acp] → NAD + hexadecanoyl-acp | cytosol | 1.3.1.9 | NC_022997_1_1718990_1718232 or NC_022997_1_199452_198685 or NC_022997_1_2238849_2237194 | -
rxn05354_c0: Hexadecanoyl-[acyl-carrier protein:malonyl-CoA C-acyltransferase(decarboxylating, oxoacyl- and enoyl-reducing and thioester-hydrolysing) | H+ + NADPH + (2E)-Hexadecenoyl-[acp] → NADP + hexadecanoyl-acp | cytosol | 1.3.1.39, 1.3.1.10 | NC_022997_1_1718990_1718232 or NC_022997_1_2238849_2237194 | -
rxn08392_c0: trans hexadecenoyl-[acp] reductase | H+ + NADH + (2E)-Hexadecenoyl-[acp] → NAD + Palmitoyl-ACP | cytosol | 1.3.1.9 | NC_022997_1_1718990_1718232 or NC_022997_1_199452_198685 | -
rxn08393_c0: trans hexadecenoyl-[acp] reductase (NADPH, B-specific) | H+ + NADPH + (2E)-Hexadecenoyl-[acp] ⇌ NADP + Palmitoyl-ACP | cytosol | 1.3.1.39, 1.3.1.10 | NC_022997_1_1718990_1718232 | -
rxn05334_c0: (3R)-3-Hydroxybutanoyl-[acyl-carrier-protein] hydro-lyase | (R)-3-Hydroxyoctanoyl-[acyl-carrier protein] → H2O + (2E)-Octenoyl-[acp] | cytosol | 4.2.1.59, 4.2.1.58, 4.2.1.60, 4.2.1.61 | NC_022997_1_201455_200946 or NC_022997_1_2238849_2237194 | -
rxn05325_c0: Octanoyl-[acyl-carrier protein]:malonyl-CoA C-acyltransferase(decarboxylating, oxoacyl- and enoyl-reducing) | H+ + NADH + (2E)-Octenoyl-[acp] → NAD + Octanoyl-ACP | cytosol | 1.3.1.9 | NC_022997_1_1718990_1718232 or NC_022997_1_199452_198685 or NC_022997_1_2238849_2237194 | -
rxn05343_c0: Octanoyl-[acyl-carrier protein]:malonyl-[acyl-carrier-protein] C-acyltransferase (decarboxylating) | H+ + Octanoyl-ACP + Malonyl-acyl-carrierprotein- → CO2 + 3-oxodecanoyl-acp + ACP | cytosol | 2.3.1.179, 2.3.1.41 | NC_022997_1_123013_123939 or NC_022997_1_1534510_1533278 or NC_022997_1_1538141_1536915 or NC_022997_1_200861_199635 or NC_022997_1_2238849_2237194 or NC_022997_1_2355438_2354185 or NC_022997_1_2397655_2396450 or NC_022997_1_3538040_3537075 or NC_022997_1_964286_963027 | -
rxn05338_c0: (3R)-3-Hydroxydecanoyl-[acyl-carrier-protein]:NADP+ oxidoreductase | H+ + NADPH + 3-oxodecanoyl-acp → NADP + (R)-3-Hydroxydecanoyl-[acyl-carrier protein] | cytosol | 1.1.1.100 | NC_022997_1_2238849_2237194 or NC_022997_1_2357019_2356279 | -
rxn05333_c0: (3R)-3-Hydroxybutanoyl-[acyl-carrier-protein] hydro-lyase | (R)-3-Hydroxydecanoyl-[acyl-carrier protein] ⇌ H2O + (2E)-Decenoyl-[acp] | cytosol | 4.2.1.59, 4.2.1.58, 4.2.1.60, 4.2.1.61 | NC_022997_1_201455_200946 or NC_022997_1_2238849_2237194 | -
rxn05327_c0: Decanoyl-[acyl-carrier protein]:malonyl-CoA C-acyltransferase(decarboxylating, oxoacyl- and enoyl-reducing) | H+ + NADH + (2E)-Decenoyl-[acp] → NAD + Decanoyl-ACP | cytosol | 1.3.1.9 | NC_022997_1_1718990_1718232 or NC_022997_1_199452_198685 or NC_022997_1_2238849_2237194 | -
rxn05348_c0: Decanoyl-[acyl-carrier protein]:malonyl-[acyl-carrier-protein] C-acyltransferase (decarboxylating) | H+ + Decanoyl-ACP + Malonyl-acyl-carrierprotein- → CO2 + 3-oxododecanoyl-acp + ACP | cytosol | 2.3.1.179, 2.3.1.41 | NC_022997_1_123013_123939 or NC_022997_1_1534510_1533278 or NC_022997_1_1538141_1536915 or NC_022997_1_200861_199635 or NC_022997_1_2238849_2237194 or NC_022997_1_2355438_2354185 or NC_022997_1_2397655_2396450 or NC_022997_1_3538040_3537075 or NC_022997_1_964286_963027 | -
rxn05340_c0: (3R)-3-Hydroxydodecanoyl-[acyl-carrier-protein]:NADP+ oxidoreductase | NADP + D-3-Hydroxydodecanoyl-[acp] ⇌ H+ + NADPH + 3-oxododecanoyl-acp | cytosol | 1.1.1.100 | NC_022997_1_2238849_2237194 or NC_022997_1_2357019_2356279 | -
rxn08433_c0: fatty-acyl-ACP hydrolase | H2O + Decanoyl-ACP → H+ + ACP + Decanoate | cytosol | 3.1.2.14 | - | -
rxn05356_c0: Decanoyl-[acyl-carrier protein]:malonyl-CoA C-acyltransferase(decarboxylating, oxoacyl- and enoyl-reducing and thioester-hydrolysing) | H+ + NADPH + (2E)-Decenoyl-[acp] → NADP + Decanoyl-ACP | cytosol | 1.3.1.39, 1.3.1.10 | NC_022997_1_1718990_1718232 or NC_022997_1_2238849_2237194 | -
rxn08438_c0: fatty-acyl-ACP hydrolase | H2O + Octanoyl-ACP → H+ + ACP + octanoate | cytosol | 3.1.2.14 | - | -
rxn05352_c0: Octanoyl-[acyl-carrier protein]:malonyl-CoA C-acyltransferase(decarboxylating, oxoacyl- and enoyl-reducing and thioester-hydrolysing) | H+ + NADPH + (2E)-Octenoyl-[acp] → NADP + Octanoyl-ACP | cytosol | 1.3.1.39, 1.3.1.10 | NC_022997_1_1718990_1718232 or NC_022997_1_2238849_2237194 | -
rxn05335_c0: (3R)-3-Hydroxypalmitoyl-[acyl-carrier-protein] hydro-lyase | HMA ⇌ H2O + (2E)-Tetradecenoyl-[acp] | cytosol | 4.2.1.59, 4.2.1.58, 4.2.1.60, 4.2.1.61 | NC_022997_1_201455_200946 or NC_022997_1_2238849_2237194 | -
rxn05323_c0: Tetradecanoyl-[acyl-carrier protein]:malonyl-CoA C-acyltransferase(decarboxylating, oxoacyl- and enoyl-reducing) | H+ + NADH + (2E)-Tetradecenoyl-[acp] → NAD + Myristoyl-ACP | cytosol | 1.3.1.9 | NC_022997_1_1718990_1718232 or NC_022997_1_199452_198685 or NC_022997_1_2238849_2237194 | -
rxn05344_c0: Tetradecanoyl-[acyl-carrier protein]:malonyl-[acyl-carrier-protein] C-acyltransferase (decarboxylating) | H+ + Myristoyl-ACP + Malonyl-acyl-carrierprotein- → CO2 + 3-oxohexadecanoyl-acp + ACP | cytosol | 2.3.1.179, 2.3.1.41 | NC_022997_1_123013_123939 or NC_022997_1_1534510_1533278 or NC_022997_1_1538141_1536915 or NC_022997_1_200861_199635 or NC_022997_1_2238849_2237194 or NC_022997_1_2355438_2354185 or NC_022997_1_2397655_2396450 or NC_022997_1_3538040_3537075 or NC_022997_1_964286_963027 | -
rxn05336_c0: (3R)-3-Hydroxypalmitoyl-[acyl-carrier-protein]:NADP+ oxidoreductase | NADP + R-3-hydroxypalmitoyl-acyl-carrierprotein- ⇌ H+ + NADPH + 3-oxohexadecanoyl-acp | cytosol | 1.1.1.100 | NC_022997_1_2238849_2237194 or NC_022997_1_2357019_2356279 | -
rxn08434_c0: fatty-acyl-ACP hydrolase | H2O + Myristoyl-ACP → H+ + ACP + Myristic acid | cytosol | 3.1.2.14 | - | -
rxn05351_c0: Tetradecanoyl-[acyl-carrier protein]:malonyl-CoA C-acyltransferase(decarboxylating, oxoacyl- and enoyl-reducing and thioester-hydrolysing) | H+ + NADPH + (2E)-Tetradecenoyl-[acp] → NADP + Myristoyl-ACP | cytosol | 1.3.1.39, 1.3.1.10 | NC_022997_1_1718990_1718232 or NC_022997_1_2238849_2237194 | -
rxn05339_c0: (3R)-3-Hydroxybutanoyl-[acyl-carrier protein]:NADP+ oxidoreductase | NADP + (R)-3-Hydroxybutanoyl-[acyl-carrier protein] ⇌ H+ + NADPH + Acetoacetyl-ACP | cytosol | 1.1.1.100 | NC_022997_1_2238849_2237194 or NC_022997_1_2357019_2356279 | -
rxn05347_c0: Acyl-[acyl-carrier-protein]:malonyl-[acyl-carrier-protein] C-acyltransferase (decarboxylating) | H+ + Malonyl-acyl-carrierprotein- + Acetyl-ACP → CO2 + Acetoacetyl-ACP + ACP | cytosol | 2.3.1.179, 2.3.1.41 | NC_022997_1_123013_123939 or NC_022997_1_1534510_1533278 or NC_022997_1_1538141_1536915 or NC_022997_1_200861_199635 or NC_022997_1_2238849_2237194 or NC_022997_1_2355438_2354185 or NC_022997_1_2397655_2396450 or NC_022997_1_3538040_3537075 or NC_022997_1_964286_963027 | -
rxn05355_c0: Dodecanoyl-[acyl-carrier protein]: malonyl-CoA C-acyltransferase(decarboxylating, oxoacyl- and enoyl-reducing and thioester-hydrolysing) | H+ + NADPH + (2E)-Dodecenoyl-[acp] → NADP + Dodecanoyl-ACP | cytosol | 1.3.1.39, 1.3.1.10 | NC_022997_1_1718990_1718232 or NC_022997_1_2238849_2237194 | -
rxn05994_c0: acyl-[acyl-carrier-protein]:NAD+ oxidoreductase | H+ + NADH + trans-2,3-Dehydroacyl-[acyl-carrier protein] → NAD + Acyl-[acyl-carrier protein] | cytosol | 1.3.1.9 | NC_022997_1_1718990_1718232 or NC_022997_1_199452_198685 | -
rxn05995_c0: Acyl-[acyl-carrier protein]:NADP+ oxidoreductase (A-specific) | H+ + NADPH + trans-2,3-Dehydroacyl-[acyl-carrier protein] → NADP + Acyl-[acyl-carrier protein] | cytosol | 1.3.1.39, 1.3.1.10 | NC_022997_1_1718990_1718232 | -
rxn06698_c0: (3R)-3-Hydroxypalmitoyl-[acyl-carrier protein] hydro-lyase | R-3-hydroxypalmitoyl-acyl-carrierprotein- ⇌ H2O + 2-Hexadecenoyl-[acyl-carrier protein] | cytosol | 4.2.1.59, 4.2.1.58, 4.2.1.60, 4.2.1.61 | NC_022997_1_201455_200946 | -
rxn07579_c0: rxn07579 | H+ + NADH + (2E)-Octadecenoyl-[acp] → NAD + Stearoyl-[acyl-carrier protein] | cytosol | 1.3.1.9 | NC_022997_1_1718990_1718232 or NC_022997_1_199452_198685 | -
rxn34724_c0: RXN-9548 | H2O + Stearoyl-[acyl-carrier protein] → H+ + ACP + ocdca | cytosol | 3.1.2.14 | - | -
rxn07987_c0: 3-oxoacyl-[acyl-carrier-protein] reductase (n-C12:1) | H+ + NADPH + 3-oxo-cis-dodec-5-enoyl-[acyl-carrier protein] ⇌ NADP + (R)-3-hydroxy-cis-dodec-5-enoyl-[acyl-carrier protein] | cytosol | 1.1.1.100 | NC_022997_1_2357019_2356279 | -
rxn07976_c0: 3-hydroxyacyl-[acyl-carrier-protein] dehydratase (n-C12:1) | (R)-3-hydroxy-cis-dodec-5-enoyl-[acyl-carrier protein] → H2O + trans-3-cis-5-dodecenoyl-[acyl-carrier protein] | cytosol | 4.2.1.59, 4.2.1.58, 4.2.1.60, 4.2.1.61 | NC_022997_1_201455_200946 | -
rxn08386_c0: enoyl-[acyl-carrier-protein] reductase (NADH) (n-C12:1) | H+ + NADH + trans-3-cis-5-dodecenoyl-[acyl-carrier protein] ⇌ NAD + cis-dodec-5-enoyl-[acyl-carrier protein] | cytosol | 1.3.1.9 | NC_022997_1_1718990_1718232 or NC_022997_1_199452_198685 | -
rxn08387_c0: enoyl-[acyl-carrier-protein] reductase (NADPH) (n-C12:1) | H+ + NADPH + trans-3-cis-5-dodecenoyl-[acyl-carrier protein] ⇌ NADP + cis-dodec-5-enoyl-[acyl-carrier protein] | cytosol | 1.3.1.39, 1.3.1.10 | NC_022997_1_1718990_1718232 | -
rxn07989_c0: 3-oxoacyl-[acyl-carrier-protein] reductase (n-C14:1) | H+ + NADPH + 3-oxo-cis-myristol-7-eoyl-[acyl-carrier protein] ⇌ NADP + (R)-3-hydroxy-cis-myristol-7-eoyl-[acyl-carrier protein] | cytosol | 1.1.1.100 | NC_022997_1_2357019_2356279 | -
rxn07977_c0: 3-hydroxyacyl-[acyl-carrier-protein] dehydratase (n-C14:1) | (R)-3-hydroxy-cis-myristol-7-eoyl-[acyl-carrier protein] → H2O + trans-3-cis-7-myristoleoyl-[acyl-carrier protein] | cytosol | 4.2.1.59, 4.2.1.58, 4.2.1.60, 4.2.1.61 | NC_022997_1_201455_200946 | -
rxn08390_c0: enoyl-[acyl-carrier-protein] reductase (NADH) (n-C14:1) | H+ + NADH + trans-3-cis-7-myristoleoyl-[acyl-carrier protein] ⇌ NAD + Tetradecenoyl-ACP | cytosol | 1.3.1.9 | NC_022997_1_1718990_1718232 or NC_022997_1_199452_198685 | -
rxn08391_c0: enoyl-[acyl-carrier-protein] reductase (NADPH) (n-C14:1) | H+ + NADPH + trans-3-cis-7-myristoleoyl-[acyl-carrier protein] ⇌ NADP + Tetradecenoyl-ACP | cytosol | 1.3.1.39, 1.3.1.10 | NC_022997_1_1718990_1718232 | -
rxn07991_c0: 3-oxoacyl-[acyl-carrier-protein] reductase (n-C16:1) | H+ + NADPH + 3-oxo-cis-palm-9-eoyl-[acyl-carrier protein] ⇌ NADP + (R)-3-hydroxy-cis-palm-9-eoyl-[acyl-carrier protein] | cytosol | 1.1.1.100 | NC_022997_1_2357019_2356279 | -
rxn07978_c0: 3-hydroxyacyl-[acyl-carrier-protein] dehydratase (n-C16:1) | (R)-3-hydroxy-cis-palm-9-eoyl-[acyl-carrier protein] → H2O + trans-3-cis-9-palmitoleoyl-[acyl-carrier protein] | cytosol | 4.2.1.59, 4.2.1.58, 4.2.1.60, 4.2.1.61 | NC_022997_1_201455_200946 | -
rxn08394_c0: enoyl-[acyl-carrier-protein] reductase (NADH) (n-C16:1) | H+ + NADH + trans-3-cis-9-palmitoleoyl-[acyl-carrier protein] ⇌ NAD + Hexadecenoyl-ACP | cytosol | 1.3.1.9 | NC_022997_1_1718990_1718232 or NC_022997_1_199452_198685 | -
rxn08395_c0: enoyl-[acyl-carrier-protein] reductase (NADPH) (n-C16:1) | H+ + NADPH + trans-3-cis-9-palmitoleoyl-[acyl-carrier protein] ⇌ NADP + Hexadecenoyl-ACP | cytosol | 1.3.1.39, 1.3.1.10 | NC_022997_1_1718990_1718232 | -
rxn07992_c0: 3-oxoacyl-[acyl-carrier-protein] reductase (n-C18:0) | H+ + NADPH + 3-Oxooctadecanoyl-[acyl-carrier protein] ⇌ NADP + R-3-Hydroxyoctadecanoyl-acyl-carrierprotein- | cytosol | 1.1.1.100 | NC_022997_1_2357019_2356279 | -
rxn07979_c0: 3-hydroxyacyl-[acyl-carrier-protein] dehydratase (n-C18:0) | R-3-Hydroxyoctadecanoyl-acyl-carrierprotein- → H2O + trans-octadec-2-enoyl-[acyl-carrier protein] | cytosol | 4.2.1.59, 4.2.1.58, 4.2.1.60, 4.2.1.61 | NC_022997_1_201455_200946 | -
rxn07993_c0: 3-oxoacyl-[acyl-carrier-protein] reductase (n-C18:1) | H+ + NADPH + 3-oxo-cis-vacc-11-enoyl-[acyl-carrier protein] ⇌ NADP + (R)-3-hydroxy-cis-vacc-11-enoyl-[acyl-carrier protein] | cytosol | 1.1.1.100 | NC_022997_1_2357019_2356279 | -
rxn07980_c0: 3-hydroxyacyl-[acyl-carrier-protein] dehydratase (n-C18:1) | (R)-3-hydroxy-cis-vacc-11-enoyl-[acyl-carrier protein] → H2O + trans-3-cis-11-vacceoyl-[acyl-carrier protein] | cytosol | 4.2.1.59, 4.2.1.58, 4.2.1.60, 4.2.1.61 | NC_022997_1_201455_200946 | -
rxn08398_c0: enoyl-[acyl-carrier-protein] reductase (NADH) (n-C18:1) | H+ + NADH + trans-3-cis-11-vacceoyl-[acyl-carrier protein] ⇌ NAD + Octadecenoyl-ACP | cytosol | 1.3.1.9 | NC_022997_1_1718990_1718232 or NC_022997_1_199452_198685 | -
rxn08399_c0: enoyl-[acyl-carrier-protein] reductase (NADPH) (n-C18:1) | H+ + NADPH + trans-3-cis-11-vacceoyl-[acyl-carrier protein] ⇌ NADP + Octadecenoyl-ACP | cytosol | 1.3.1.39, 1.3.1.10 | NC_022997_1_1718990_1718232 | -
rxn09456_c0: fatty-acyl-ACP hydrolase | H2O + Octadecanoyl-ACP → H+ + ACP + ocdca | cytosol | 3.1.2.14 | - | -